Drug metabolism in Enterococcus faecalis SF28073
Subsystem of AGORA2 Enterococcus faecalis SF28073, a genome-scale metabolic model of Enterococcus faecalis SF28073, version 2.01. It holds 6 reactions and 7 genes.

- O2 + R788 (Fostamatinib) -> CO2 + H+ + phosphate + R406 in the cytosol. Alkaline Phosphatase (Fostamatinib), encoded by 1158624.3.2555.peg.
- Chloramphenicol + H+ + NADPH <-> H2O + NADP+ + Nitrosochloramphenicol in the cytosol. Chloramphenicol Microbiota nitroreduction, encoded by 1158624.3.239.peg.
- Clonazepam + 3 H+ + 3 NADPH <-> 7-Aminoclonazepam + 2 H2O + 3 NADP+ in the cytosol. Clonazepam Microbiota nitroreduction, encoded by 1158624.3.239.peg.
- Gemcitabine + H2O + H+ -> 2,2-Difluorodeoxyuridine + Ammonium in the cytosol. Cytidine Deaminase (Gemcitabine), encoded by 1158624.3.40.peg.
- 5-Fluorocytosine + H2O + H+ -> 5-Fluorouracil + Ammonium in the cytosol. Cytosine Deaminase (5-Fluorocytosine), encoded by 1158624.3.216.peg or 1158624.3.226.peg or 1158624.3.854.peg or 1158624.3.855.peg.
- 3 H+ + 3 NADPH + Nitrazepam, Benzalin, Neozepam <-> 7-Amino Nitrozepam + 2 H2O + 3 NADP+ in the cytosol. Nitrazepam Microbiota nitroreduction, encoded by 1158624.3.239.peg.